One subsystem of AGORA 1.03 Abiotrophia defectiva ATCC 49176, a genome-scale metabolic model of Abiotrophia defectiva ATCC 49176: 11 reactions and 8 genes.

- 7,8-dihydroneopterin 3-triphosphate(4-) + 3 H2O → Dihydroneopterin + 2 H+ + 3 phosphate in the cytosol. alkaline phosphatase (Dihydroneopterin) (EC 3.1.3.1), encoded by 592010.4.peg.380.
- meso-2,6-Diaminoheptanedioate + H2O + NADP+ ⇌ H+ + L-2-Amino-6-oxopimelate + NADPH + Ammonium in the cytosol. Meso-diaminopimelate D-dehydrogenase, encoded by 592010.4.peg.1275.
- 7,8-Dihydrofolate + NADP+ ⇌ Folate + NADPH in the cytosol. dihydrofolate reductase, encoded by 592010.4.peg.1063.
- 7,8-Dihydrofolate + H+ + NADPH ⇌ NADP+ + 5,6,7,8-Tetrahydrofolate in the cytosol. Dihydrofolate Reductase (EC 1.5.1.3), encoded by 592010.4.peg.1063.
- ATP + Formate + 5,6,7,8-Tetrahydrofolate → 10-Formyltetrahydrofolate + ADP + phosphate in the cytosol. Formate-Tetrahydrofolate Ligase, encoded by 592010.4.peg.10.
- H2O + 5,10-Methenyltetrahydrofolate ⇌ 10-Formyltetrahydrofolate + H+ in the cytosol. Methenyltetrahydrofolate Cyclohydrolase (EC 1.5.1.15, 3.5.4.9), encoded by (592010.4.peg.502 and 592010.4.peg.502) or 592010.4.peg.10.
- 5-Formiminotetrahydrofolate + 2 H+ ⇌ 5,10-Methenyltetrahydrofolate + Ammonium in the cytosol. Formiminotetrahydrofolate Cyclodeaminase (Ec 4.3.1.4), encoded by 592010.4.peg.1720.
- 5,10-Methylenetetrahydrofolate + NADP+ ⇌ 5,10-Methenyltetrahydrofolate + NADPH in the cytosol. Methylenetetrahydrofolate Dehydrogenase (NADP) (EC 1.5.1.5), encoded by 592010.4.peg.502 and 592010.4.peg.502.
- 5-formyltetrahydrofolate(2-) + ATP → ADP + 5,10-Methenyltetrahydrofolate + phosphate in the cytosol. 5-Formethyltetrahydrofolate Cyclo-Ligase (EC 6.3.3.2), encoded by 592010.4.peg.122.
- 5-Methyltetrahydrofolate + NADP+ ⇌ 2 H+ + 5,10-Methylenetetrahydrofolate + NADPH in the cytosol. methylenetetrahydrofolate reductase NADPH2, encoded by 592010.4.peg.1688.
- 5-Methyltetrahydrofolate + NAD+ ⇌ 2 H+ + 5,10-Methylenetetrahydrofolate + NADH in the cytosol. 5-Methyltetrahydrofolate:NAD+ Oxidoreductase / Ec:1.5.1.20, encoded by 592010.4.peg.1688.

Genes: 592010.4.peg.380, 592010.4.peg.1275, 592010.4.peg.1063, 592010.4.peg.1720, 592010.4.peg.122, 592010.4.peg.10, 592010.4.peg.1688, 592010.4.peg.502

Subsystem: Folate metabolism